One subsystem of SRR9206127.asm1 (Gibbons-Lab/2021_microbiome_course_data), a genome-scale metabolic model of an organism or community that the file does not name: 3 reactions and 3 genes.
The model file names no subsystems; reactions are grouped by the subsystem or pathway that their identifiers have in BiGG, VMH, KEGG or MetaCyc, so a group may be only a fragment of its pathway.

- Calcium [cytosol] + Sodium [extracellular space] ⇌ Calcium [extracellular space] + Sodium [cytosol]. CAt6, encoded by k141_1_25. Rhea 29255, 29256; MetaNetX MNXR96460.
- Beta D-Galactose [extracellular space] + H+ [extracellular space] → Beta D-Galactose [cytosol] + H+ [cytosol]. GALt2_3, no gene assigned.
- H+ [extracellular space] + Sodium [extracellular space] → H+ [cytosol] + Sodium [cytosol]. NAt6, encoded by k141_35_14 or k141_59_26.

Subsystem: Secondary transporters